One subsystem of output_orthofinder_from_IAI1 (PaulineGHG/aucomana), a genome-scale metabolic model of an organism or community that the file does not name: 3 reactions and 3 genes.

1. ferrochelatase
   protoheme + 2 H+ <-> protoporphyrin IX + Fe2+  (cytosol)
   Genes: EC042_0513

2. uroporphyrinogen decarboxylase
   uroporphyrinogen-III + 4 H+ -> coproporphyrinogen III + 4 CO2  (cytosol)
   Genes: EC042_4364

3. coproporphyrinogen III oxidase, SAM and NAD(P)H dependent, oxygen-independent
   2 S-adenosyl-L-methionine + coproporphyrinogen III -> protoporphyrinogen IX + 2 CO2 + 2 L-methionine + 2 5'-deoxyadenosine  (cytosol)
   Genes: EC042_4240

Genes: EC042_4240, EC042_0513, EC042_4364

Subsystem: heme b biosynthesis II (oxygen-independent)